One subsystem of Path2Models BMID000000142113, a genome-scale metabolic model of Campylobacter jejuni subsp. jejuni (strain IA3902): 4 reactions and 2 genes.
The model assigns no subsystems; reactions are grouped by the KEGG pathway of their KEGG reaction, so a group may be only a fragment of its pathway. Arrows are two-way because the pipeline did not curate directions.

1. D-glyceraldehyde-3-phosphate aldose-ketose-isomerase, EC 5.3.1.1
   glycerone phosphate <=> D-glyceraldehyde 3-phosphate  (intracellular)
   Genes: CJSA_1332

2. 1D-myo-Inositol 3-phosphate phosphohydrolase, EC 3.1.3.25
   H2O + 1D-myo-inositol 3-phosphate(2-) <=> myo-inositol + phosphate  (intracellular)
   Genes: CJSA_0119

3. 1D-myo-Inositol 4-phosphate phosphohydrolase, EC 3.1.3.25
   H2O + 1D-myo-inositol 4-phosphate(2-) <=> myo-inositol + phosphate  (intracellular)
   Genes: CJSA_0119

4. 1D-myo-Inositol 1-phosphate phosphohydrolase, EC 3.1.3.25
   H2O + 1D-myo-inositol 1-phosphate(2-) <=> myo-inositol + phosphate  (intracellular)
   Genes: CJSA_0119

Genes: CJSA_1332, CJSA_0119

Subsystem: Inositol phosphate metabolism